Peptidoglycan Metabolism in Bacteroides sp.
Subsystem of Bacteroides sp. 3_1_33FAA (cgj-tang/MAMBO_MCMC_run), a genome-scale metabolic model of Bacteroides sp.. It holds 4 reactions and 3 genes.
The model file names no subsystems; reactions are grouped by the subsystem or pathway that their identifiers have in BiGG, VMH, KEGG or MetaCyc, so a group may be only a fragment of its pathway.

- ATP + Ammonium + Undecaprenyl-diphospho-N-acetylmuramoyl-(N-acetylglucosamine)-L-alanyl-D-glutamyl-L-lysyl-D-alanyl-D-alanine -> ADP + H+ + phosphate + Undecaprenyl-diphospho-N-acetylmuramoyl-(N-acetylglucosamine)-L-alanyl-D-glutaminyl-L-lysyl-D-alanyl-D-alanine in the cytosol. glutamine synthetase (uaaAgld) (EC 6.3.1.2), encoded by 0000000.0.peg.2680 [g334].
- UDP-N-acetylmuramoyl-L-alanyl-gamma-D-glutamyl-L-lysyl-D-alanyl-D-alanine + Undecaprenyl phosphate -> Undecaprenyl-diphospho-N-acetylmuramoyl-L-alanyl-gamma-D-glutamyl-L-lysyl-D-alanyl-D-alanine + UMP in the cytosol. phospho-N-acetylmuramoyl-pentapeptide-transferase (gamma-glutamate) (EC 2.7.8.13), encoded by 0000000.0.peg.3327 [g537].
- Undecaprenyl-diphospho-N-acetylmuramoyl-L-alanyl-gamma-D-glutamyl-L-lysyl-D-alanyl-D-alanine + UDP-N-acetyl-alpha-D-glucosamine(2-) -> H+ + Undecaprenyl-diphospho-N-acetylmuramoyl-(N-acetylglucosamine)-L-alanyl-gamma-D-glutamyl-L-lysyl-D-alanyl-D-alanine + UDP in the cytosol. UDP-N-acetylglucosamine-N-acetylmuramyl-(pentapeptide)pyrophosphoryl-undecaprenol N-acetylglucosamine transferase (EC 2.4.1.227), encoded by 0000000.0.peg.3324 [g707].
- ATP + Ammonium + Undecaprenyl-diphospho-N-acetylmuramoyl-(N-acetylglucosamine)-L-alanyl-gamma-D-glutamyl-L-lysyl-D-alanyl-D-alanine -> ADP + H+ + phosphate + Undecaprenyl-diphospho-N-acetylmuramoyl-(N-acetylglucosamine)-L-alanyl-D-isoglutaminyl-L-lysyl-D-alanyl-D-alanine in the cytosol. glutamine synthetase (uaaGgla) (EC 6.3.1.2), encoded by 0000000.0.peg.2680 [g334].